One subsystem of AGORA2 Moraxella catarrhalis O35E, a genome-scale metabolic model of Moraxella catarrhalis O35E, version 2.01: 8 reactions and 18 genes.
Reactions are grouped by the subsystem they have in other AGORA2 strains.

1. ADP:alpha-D-aldose-1-phosphate adenylyltransferase
   ADP + beta-L-Aldose 1-phosphate ⇌ ADP-aldose + hydrogenphosphate  (cytoplasm)
   Genes: WP_003661066.1

2. cyclic 2,3-diphosphoglycerate synthase
   2,3-bisphosphonato-D-glycerate(5-) + ATP + proton ⇌ ADP + Cyclic 2,3-bisphospho-D-glycerate + hydrogenphosphate  (cytoplasm)
   Genes: EA1_RS02745 or WP_036344357.1

3. D-Glyceraldehyde 3-phosphate phosphatase
   L-arginine + Glyceraldehyde 3-phosphate ⇌ proton + L-N2-(2-Carboxyethyl)arginine + hydrogenphosphate  (cytoplasm)
   Genes: murA or EA1_RS07650

4. Carboxylic Acid Dissociation, EC 4.2.1.1
   Carbon dioxide + Water ⇌ proton + Bicarbonate  (cytoplasm)
   Genes: WP_003673047.1 or EA1_RS03385 or EA1_RS06370 or DQN50_RS06800

5. Peptidylproline Cis-Trans-Isomerase, EC 5.2.1.8
   Peptidylproline-(Omega=0) ⇌ Peptidylproline-(Omega=180)  (cytoplasm)
   Genes: DQN50_RS02360 or DQN50_RS03080 or DQN50_RS00040 or DQN50_RS07770

6. S-Adenosyl-L-Methionine:tRNA Guanine N7-Methyltransferase;, EC 2.1.1.33
   tRNA-Containing-N7-Methylguanine + S-Adenosyl-L-homocysteine + proton ⇌ tRNA-Guanine + S-Adenosyl-L-methionine  (cytoplasm)
   Genes: WP_050810459.1

7. Aminoacyl-tRNA Aminoacylhydrolase, EC 3.1.1.29
   N-Substituted-Aminoacyl-tRNA + Water → N-Substituted-Amino-Acid + tRNA  (cytoplasm)
   Genes: EA1_RS06145

8. Peroxidase (Multiple Substrates), EC 1.11.1.21, 1.11.1.6, 1.11.1.7
   Hydrogen peroxide + methanol → formaldehyde + 2 Water  (cytoplasm)
   Genes: EA1_RS06510 or WP_003666661.1 or WP_003666892.1

Subsystem: Miscellaneous